KBase model GCF_000833105.2: Histidine metabolism
Organism: Clostridium beijerinckii
11 reactions and 14 genes.
The model file names no subsystems; reactions are grouped by the subsystem or pathway that their identifiers have in BiGG, VMH, KEGG or MetaCyc, so a group may be only a fragment of its pathway.

- 2-Oxoglutarate + L-histidinol-phosphate <=> L-Glutamate + imidazole acetol-phosphate in the cytosol. 5-Amino-2-oxopentanoate:2-oxoglutarate aminotransferase (EC 2.6.1.9), encoded by LF65_RS07075 and LF65_RS09610.
- ATP + PRPP => PPi + H+ + Phosphoribosyl-ATP in the cytosol. 1-(5-phospho-D-ribosyl)-ATP:diphosphate phospho-alpha-D-ribosyl-transferase (EC 2.4.2.17), encoded by LF65_RS07065 or LF65_RS07060.
- H2O + Phosphoribosyl-ATP => PPi + 2 H+ + Phosphoribosyl-AMP in the cytosol. Phosphoribosyl-ATP pyrophosphohydrolase (EC 3.6.1.31), encoded by LF65_RS07105 and LF65_RS07100.
- H2O + Phosphoribosyl-AMP <=> phosphoribosylformiminoaicar-phosphate in the cytosol. 1-(5-phospho-D-ribosyl)-AMP 1,6-hydrolase (EC 3.5.4.19), encoded by LF65_RS07105 and LF65_RS07100.
- H+ + phosphoribosylformiminoaicar-phosphate <=> phosphoribulosylformimino-AICAR-phosphate in the cytosol. N-(5'-Phospho-D-ribosylformimino)-5-amino-1- (5''-phospho-D-ribosyl)-4-imidazolecarboxamide ketol-isomerase (EC 5.3.1.16), encoded by LF65_RS07090.
- L-Glutamine + phosphoribulosylformimino-AICAR-phosphate => L-Glutamate + 2 H+ + D-erythro-imidazol-glycerol-phosphate + AICAR in the cytosol. Imidazole-glycerol-3-phosphate synthase (EC 2.4.2.-, 4.1.3.-, 4.3.2.10), encoded by LF65_RS07095 and LF65_RS07085.
- D-erythro-imidazol-glycerol-phosphate => H2O + imidazole acetol-phosphate in the cytosol. D-erythro-1-(Imidazol-4-yl)glycerol 3-phosphate hydro-lyase (EC 4.2.1.19), encoded by LF65_RS07080.
- H2O + L-histidinol-phosphate => Phosphate + L-Histidinol in the cytosol. L-Histidinol-phosphate phosphohydrolase (EC 3.1.3.15), encoded by LF65_RS11520.
- NAD + L-Histidinol <=> NADH + H+ + L-Histidinal in the cytosol. L-Histidinol:NAD+ oxidoreductase (EC 1.1.1.23), encoded by LF65_RS07070.
- H2O + NAD + L-Histidinal => NADH + 2 H+ + L-Histidine in the cytosol. L-Histidinal:NAD+ oxidoreductase (EC 1.1.1.23), encoded by LF65_RS07070.
- H2O + NAD + Imidazole acetaldehyde => NADH + 2 H+ + 4-Imidazoleacetate in the cytosol. Imidazole acetaldehyde:NAD+ oxidoreductase (EC 1.2.1.3), encoded by LF65_RS03900 and LF65_RS10415.